Membrane Lipid Metabolism in an organism or community that the file does not name
Subsystem of SRR9220490.asm1 (Gibbons-Lab/2021_microbiome_course_data), a genome-scale metabolic model of an organism or community that the file does not name. It holds 57 reactions and 23 genes.
The model file names no subsystems; reactions are grouped by the subsystem or pathway that their identifiers have in BiGG, VMH, KEGG or MetaCyc, so a group may be only a fragment of its pathway.

reaction | equation | compartment | EC | gene rule | PMID
ACOAD8f: Acyl-CoA dehydrogenase (octadecanoyl-CoA) | FAD + Stearoyl-CoA (n-C18:0CoA) ⇌ FADH2 + Trans-Octadec-2-enoyl-CoA | cytosol | - | k141_73_97 or k141_83_113 | -
CTECOAI8: 3-cis-2-trans-enoyl-CoA isomerase | Octadecenoyl-CoA (n-C18:1CoA) ⇌ Trans-Octadec-2-enoyl-CoA | cytosol | 5.3.3.8 | k141_120_80 or k141_6_7 or k141_6_8 or k141_73_100 | -
ECOAH8: 3-hydroxyacyl-CoA dehydratase (3-hydroxyoctadecanoyl-CoA) | (S)-3-Hydroxyoctadecanoyl-CoA ⇌ H2O + Trans-Octadec-2-enoyl-CoA | cytosol | 4.2.1.134, 4.2.1.17 | k141_120_80 or k141_6_7 or k141_6_8 or k141_73_100 or k141_97_88 | -
CTECOAI6: 3-cis-2-trans-enoyl-CoA isomerase | Tetradecenoyl-CoA (n-C14:1CoA) ⇌ Trans-Tetradec-2-enoyl-CoA | cytosol | 5.3.3.8 | k141_120_80 or k141_6_7 or k141_6_8 or k141_73_100 | -
ACOAD6f: Acyl-CoA dehydrogenase (tetradecanoyl-CoA) | FAD + Tetradecanoyl-CoA (n-C14:0CoA) ⇌ FADH2 + Trans-Tetradec-2-enoyl-CoA | cytosol | 1.3.3.6, 1.3.8.7, 1.3.8.8, 1.3.8.9, 1.3.99.-, 1.3.99.3 | k141_73_97 or k141_83_113 | -
ECOAH6: 3-hydroxyacyl-CoA dehydratase (3-hydroxytetradecanoyl-CoA) | (S)-3-Hydroxytetradecanoyl-CoA ⇌ H2O + Trans-Tetradec-2-enoyl-CoA | cytosol | 4.2.1.17, 4.2.1.74 | k141_120_80 or k141_6_7 or k141_6_8 or k141_6_9 or k141_73_100 or k141_97_88 | -
CTECOAI7: 3-cis-2-trans-enoyl-CoA isomerase | Hexadecenoyl-CoA (n-C16:1CoA) ⇌ Trans-Hexadec-2-enoyl-CoA | cytosol | 5.3.3.8 | k141_120_80 or k141_6_7 or k141_6_8 or k141_73_100 | -
ACOAD7f: Acyl-CoA dehydrogenase (hexadecanoyl-CoA) | FAD + Palmitoyl-CoA (n-C16:0CoA) ⇌ FADH2 + Trans-Hexadec-2-enoyl-CoA | cytosol | 1.3.3.6, 1.3.8.7, 1.3.8.8, 1.3.8.9, 1.3.99.-, 1.3.99.3 | k141_73_97 or k141_83_113 | -
ECOAH7: 3-hydroxyacyl-CoA dehydratase (3-hydroxyhexadecanoyl-CoA) | (S)-3-Hydroxyhexadecanoyl-CoA ⇌ H2O + Trans-Hexadec-2-enoyl-CoA | cytosol | 4.2.1.17, 4.2.1.74 | k141_120_80 or k141_6_7 or k141_6_8 or k141_73_100 or k141_97_88 | -
ACACT10: 3-ketoacyl-CoA thiolase | 3-Oxododecanoyl-CoA + CoA → Acetyl-CoA + Decanoyl-CoA (n-C10:0CoA) | cytosol | - | k141_120_79 or k141_126_175 or k141_97_89 | -
ACACT1r: Acetyl-CoA C-acetyltransferase | 2 Acetyl-CoA ⇌ Acetoacetyl-CoA + CoA | cytosol | 2.3.1.9 | k141_120_79 or k141_126_175 or k141_45_185 or k141_6_11 or k141_97_89 | -
HACD1: 3-hydroxyacyl-CoA dehydrogenase (acetoacetyl-CoA) | Acetoacetyl-CoA + H+ + NADH ⇌ (S)-3-Hydroxybutanoyl-CoA + NAD+ | cytosol | 1.1.1.35 | k141_120_80 or k141_159_119 or k141_6_9 or k141_97_88 | -
ECOAH1: 3-hydroxyacyl-CoA dehydratase (3-hydroxybutanoyl-CoA) | (S)-3-Hydroxybutanoyl-CoA ⇌ Crotonoyl-CoA + H2O | cytosol | 4.2.1.150, 4.2.1.17, 4.2.1.55 | k141_120_80 or k141_6_7 or k141_6_8 or k141_73_100 or k141_97_88 | -
ACOAD1fr: Acyl-CoA dehydrogenase (butanoyl-CoA) | Crotonoyl-CoA + FADH2 → Butanoyl-CoA + FAD | cytosol | - | k141_106_17 or k141_106_21 | -
ACACT2r: Acetyl-CoA C-acyltransferase (butanoyl-CoA) (r) | Acetyl-CoA + Butanoyl-CoA ⇌ 3-Oxohexanoyl-CoA + CoA | cytosol | 2.3.1.16, 2.3.1.9 | k141_120_79 or k141_126_175 or k141_45_185 or k141_97_89 | -
ACACT11: 3-ketoacyl-CoA thiolase | 3-Oxohexanoyl-CoA + CoA → Acetyl-CoA + Butanoyl-CoA | cytosol | - | k141_120_79 or k141_126_175 or k141_97_89 | -
ACACT3r: Acetyl-CoA C-acyltransferase (hexanoyl-CoA) (r) | Acetyl-CoA + Hexanoyl-CoA (n-C6:0CoA) ⇌ 3-Oxooctanoyl-CoA + CoA | cytosol | 2.3.1.9 | k141_120_79 or k141_126_175 or k141_45_185 or k141_97_89 | -
ACACT8: 3-ketoacyl-CoA thiolase | 3-Oxooctanoyl-CoA + CoA → Acetyl-CoA + Hexanoyl-CoA (n-C6:0CoA) | cytosol | - | k141_120_79 or k141_126_175 or k141_97_89 | -
ACACT4r: Acetyl-CoA C-acyltransferase (octanoyl-CoA) (r) | Acetyl-CoA + Octanoyl-CoA (n-C8:0CoA) ⇌ 3-Oxodecanoyl-CoA + CoA | cytosol | 2.3.1.16, 2.3.1.9 | k141_120_79 or k141_126_175 or k141_45_185 or k141_97_89 | -
ACACT13: 3-ketoacyl-CoA thiolase | 3-Oxodecanoyl-CoA + CoA → Acetyl-CoA + Octanoyl-CoA (n-C8:0CoA) | cytosol | - | k141_120_79 or k141_126_175 or k141_97_89 | -
ACACT5r: Acetyl-CoA C-acyltransferase (decanoyl-CoA) (r) | Acetyl-CoA + Decanoyl-CoA (n-C10:0CoA) ⇌ 3-Oxododecanoyl-CoA + CoA | cytosol | 2.3.1.9 | k141_120_79 or k141_126_175 or k141_45_185 or k141_97_89 | -
HACD5: 3-hydroxyacyl-CoA dehydrogenase (3-oxododecanoyl-CoA) | 3-Oxododecanoyl-CoA + H+ + NADH ⇌ (S)-3-Hydroxydodecanoyl-CoA + NAD+ | cytosol | 1.1.1.211, 1.1.1.35 | k141_120_80 or k141_6_9 or k141_97_88 | -
ECOAH5: 3-hydroxyacyl-CoA dehydratase (3-hydroxydodecanoyl-CoA) | (S)-3-Hydroxydodecanoyl-CoA ⇌ Trans-Dodec-2-enoyl-CoA + H2O | cytosol | 4.2.1.17, 4.2.1.74 | k141_120_80 or k141_6_7 or k141_6_8 or k141_6_9 or k141_73_100 or k141_97_88 | -
ACOAD5f: Acyl-CoA dehydrogenase (dodecanoyl-CoA) | Dodecanoyl-CoA (n-C12:0CoA) + FAD ⇌ Trans-Dodec-2-enoyl-CoA + FADH2 | cytosol | 1.3.3.6, 1.3.8.7, 1.3.8.8, 1.3.99.-, 1.3.99.3 | k141_73_97 or k141_83_113 | -
HACD5i: 3-hydroxyacyl-CoA dehydrogenase (3-oxododecanoyl-CoA) | (S)-3-Hydroxydodecanoyl-CoA + NAD+ → 3-Oxododecanoyl-CoA + H+ + NADH | cytosol | 1.1.1.211, 1.1.1.35 | k141_120_80 or k141_97_88 | -
ACACT6r: Acetyl-CoA C-acyltransferase (dodecanoyl-CoA) (r) | Acetyl-CoA + Dodecanoyl-CoA (n-C12:0CoA) ⇌ 3-Oxotetradecanoyl-CoA + CoA | cytosol | 2.3.1.16, 2.3.1.9 | k141_120_79 or k141_126_175 or k141_45_185 or k141_97_89 | -
ACACT9: 3-ketoacyl-CoA thiolase | 3-Oxotetradecanoyl-CoA + CoA → Acetyl-CoA + Dodecanoyl-CoA (n-C12:0CoA) | cytosol | - | k141_120_79 or k141_126_175 or k141_97_89 | -
ACACT7r: Acetyl-CoA C-acyltransferase (tetradecanoyl-CoA) (r) | Acetyl-CoA + Tetradecanoyl-CoA (n-C14:0CoA) ⇌ 3-Oxohexadecanoyl-CoA + CoA | cytosol | 2.3.1.155, 2.3.1.16, 2.3.1.9 | k141_120_79 or k141_126_175 or k141_45_185 or k141_97_89 | -
ACACT12: 3-ketoacyl-CoA thiolase | 3-Oxohexadecanoyl-CoA + CoA → Acetyl-CoA + Tetradecanoyl-CoA (n-C14:0CoA) | cytosol | - | k141_120_79 or k141_126_175 or k141_97_89 | -
ACACT8r: Acetyl-CoA acyltransferase (hexadecanoyl-CoA), (r) | 3-Oxooctadecanoyl-CoA + CoA ⇌ Acetyl-CoA + Palmitoyl-CoA (n-C16:0CoA) | cytosol | - | k141_120_79 or k141_126_175 or k141_45_185 or k141_97_89 | -
ACCOAC: Acetyl-CoA carboxylase | Acetyl-CoA + ATP + Bicarbonate → ADP + H+ + Malonyl CoA + Phosphate | cytosol | 6.4.1.2 | k141_133_45 or k141_154_273 or k141_154_274 or k141_97_64 or (k141_133_45 and k141_154_274) or (k141_154_273 and k141_154_274) or (k141_154_274 and k141_97_64) or (k141_133_45 and k141_154_273 and k141_154_274 and k141_97_64) | -
MCOATA: Malonyl-CoA-ACP transacylase | Acyl carrier protein + Malonyl CoA ⇌ CoA + Malonyl-[acyl-carrier protein] | cytosol | 2.3.1.-, 2.3.1.0, 2.3.1.39, 2.3.1.85, 2.3.1.86 | k141_13_61 or (k141_13_59 and k141_13_61) | -
ACOXT: Acetyl-CoA:oxalate CoA-transferase | Acetyl-CoA + Oxalate ⇌ Acetate + Oxalyl-CoA | cytosol | - | k141_97_105 | -
VCACT: Acetyl-CoA C-acyltransferase (3-oxovaleryl-CoA) | Acetyl-CoA + Propanoyl-CoA ⇌ 3-Ocopentanoyl-CoA + CoA | cytosol | - | k141_120_79 or k141_126_175 or k141_45_185 | -
HVCD: 3-hydroxyacyl-CoA dehydrogenase (3-hydroxyacyl-CoA dehydrogenase (3-oxovaleryl-CoA)) | 3-Ocopentanoyl-CoA + H+ + NADH ⇌ 3-Hydroxypentoyl-CoA + NAD+ | cytosol | - | k141_120_80 or k141_6_9 | -
VECOAH: 3-hydroxyacyl-CoA dehydratase (3-hydroxypentanoyl-CoA) | 3-Hydroxypentoyl-CoA ⇌ H2O + Pent-2-enoyl-CoA | cytosol | - | k141_120_80 or k141_6_7 or k141_6_8 or k141_73_100 | -
HACD7: 3-hydroxyacyl-CoA dehydrogenase (3-oxohexadecanoyl-CoA) | 3-Oxohexadecanoyl-CoA + H+ + NADH ⇌ (S)-3-Hydroxyhexadecanoyl-CoA + NAD+ | cytosol | 1.1.1.211, 1.1.1.35 | k141_120_80 or k141_6_9 or k141_97_88 | -
HACD7i: 3-hydroxyacyl-CoA dehydrogenase (3-oxohexadecanoyl-CoA) | (S)-3-Hydroxyhexadecanoyl-CoA + NAD+ → 3-Oxohexadecanoyl-CoA + H+ + NADH | cytosol | 1.1.1.211, 1.1.1.35 | k141_120_80 or k141_97_88 | -
HACD6: 3-hydroxyacyl-CoA dehydrogenase (3-oxotetradecanoyl-CoA) | 3-Oxotetradecanoyl-CoA + H+ + NADH ⇌ (S)-3-Hydroxytetradecanoyl-CoA + NAD+ | cytosol | 1.1.1.211, 1.1.1.35 | k141_120_80 or k141_6_9 or k141_97_88 | -
HACD6i: 3-hydroxyacyl-CoA dehydrogenase (3-oxotetradecanoyl-CoA) | (S)-3-Hydroxytetradecanoyl-CoA + NAD+ → 3-Oxotetradecanoyl-CoA + H+ + NADH | cytosol | 1.1.1.211, 1.1.1.35 | k141_120_80 or k141_97_88 | -
ACOAD3f: Acyl-CoA dehydrogenase (octanoyl-CoA) | FAD + Octanoyl-CoA (n-C8:0CoA) ⇌ FADH2 + Trans-Oct-2-enoyl-CoA | cytosol | 1.3.3.6, 1.3.8.7, 1.3.8.8, 1.3.99.-, 1.3.99.3 | k141_73_97 or k141_83_113 | -
ECOAH3: 3-hydroxyacyl-CoA dehydratase (3-hydroxyoctanoyl-CoA) | (S)-3-Hydroxyoctanoyl-CoA ⇌ H2O + Trans-Oct-2-enoyl-CoA | cytosol | 4.2.1.17, 4.2.1.74 | k141_120_80 or k141_6_7 or k141_6_8 or k141_6_9 or k141_73_100 or k141_97_88 | -
HACD4: 3-hydroxyacyl-CoA dehydrogenase (3-oxodecanoyl-CoA) | 3-Oxodecanoyl-CoA + H+ + NADH ⇌ (S)-3-Hydroxydecanoyl-CoA + NAD+ | cytosol | 1.1.1.211, 1.1.1.35 | k141_120_80 or k141_6_9 or k141_97_88 | -
ECOAH4: 3-hydroxyacyl-CoA dehydratase (3-hydroxydecanoyl-CoA) | (S)-3-Hydroxydecanoyl-CoA ⇌ Trans-Dec-2-enoyl-CoA + H2O | cytosol | 4.2.1.17, 4.2.1.74 | k141_120_80 or k141_6_7 or k141_6_8 or k141_6_9 or k141_73_100 or k141_97_88 | -
ACOAD4f: Acyl-CoA dehydrogenase (decanoyl-CoA) | Decanoyl-CoA (n-C10:0CoA) + FAD ⇌ Trans-Dec-2-enoyl-CoA + FADH2 | cytosol | 1.3.99.3 | k141_73_97 or k141_83_113 | -
HACD4i: 3-hydroxyacyl-CoA dehydrogenase (3-oxodecanoyl-CoA) | (S)-3-Hydroxydecanoyl-CoA + NAD+ → 3-Oxodecanoyl-CoA + H+ + NADH | cytosol | 1.1.1.211, 1.1.1.35 | k141_120_80 or k141_97_88 | -
ACOAD2f: Acyl-CoA dehydrogenase (hexanoyl-CoA) | FAD + Hexanoyl-CoA (n-C6:0CoA) ⇌ FADH2 + Trans-Hex-2-enoyl-CoA | cytosol | 1.3.99.3 | k141_73_97 or k141_83_113 | -
ECOAH2: 3-hydroxyacyl-CoA dehydratase (3-hydroxyhexanoyl-CoA) | (S)-3-Hydroxyhexanoyl-CoA ⇌ H2O + Trans-Hex-2-enoyl-CoA | cytosol | 4.2.1.17, 4.2.1.74 | k141_120_80 or k141_6_7 or k141_6_8 or k141_6_9 or k141_73_100 or k141_97_88 | -
HACD3: 3-hydroxyacyl-CoA dehydrogenase (3-oxooctanoyl-CoA) | 3-Oxooctanoyl-CoA + H+ + NADH ⇌ (S)-3-Hydroxyoctanoyl-CoA + NAD+ | cytosol | 1.1.1.211, 1.1.1.35 | k141_120_80 or k141_6_9 or k141_97_88 | -
HACD3i: 3-hydroxyacyl-CoA dehydrogenase (3-oxooctanoyl-CoA) | (S)-3-Hydroxyoctanoyl-CoA + NAD+ → 3-Oxooctanoyl-CoA + H+ + NADH | cytosol | 1.1.1.211, 1.1.1.35 | k141_120_80 or k141_97_88 | -
ACOAD1f: Acyl-CoA dehydrogenase (butanoyl-CoA) | Butanoyl-CoA + FAD → Crotonoyl-CoA + FADH2 | cytosol | 1.3.3.6, 1.3.8.1, 1.3.8.7, 1.3.99.-, 1.3.99.3 | k141_73_97 or k141_83_113 | -
HACD2: 3-hydroxyacyl-CoA dehydrogenase (3-oxohexanoyl-CoA) | 3-Oxohexanoyl-CoA + H+ + NADH ⇌ (S)-3-Hydroxyhexanoyl-CoA + NAD+ | cytosol | 1.1.1.211, 1.1.1.35 | k141_120_80 or k141_6_9 or k141_97_88 | -
HACD2i: 3-hydroxyacyl-CoA dehydrogenase (3-oxohexanoyl-CoA) | (S)-3-Hydroxyhexanoyl-CoA + NAD+ → 3-Oxohexanoyl-CoA + H+ + NADH | cytosol | 1.1.1.211, 1.1.1.35 | k141_120_80 or k141_97_88 | -
HACD1i: 3-hydroxyacyl-CoA dehydrogenase (acetoacetyl-CoA) | (S)-3-Hydroxybutanoyl-CoA + NAD+ → Acetoacetyl-CoA + H+ + NADH | cytosol | 1.1.1.35 | k141_120_80 or k141_6_9 or k141_97_88 | -
KAT1: 3-ketoacyl-CoA thiolase | Acetoacetyl-CoA + CoA → 2 Acetyl-CoA | cytosol | 2.3.1.9 | k141_120_79 or k141_126_175 or k141_97_89 | -
HACD8: 3-hydroxyacyl-CoA dehydrogenase (3-oxooctadecanoyl-CoA), peroxisomal | 3-Oxooctadecanoyl-CoA + H+ + NADH ⇌ (S)-3-Hydroxyoctadecanoyl-CoA + NAD+ | cytosol | 1.1.1.35 | k141_120_80 or k141_6_9 or k141_97_88 | -
HACD8i: 3-hydroxyacyl-CoA dehydrogenase (3-oxooctadecanoyl-CoA) | (S)-3-Hydroxyoctadecanoyl-CoA + NAD+ → 3-Oxooctadecanoyl-CoA + H+ + NADH | cytosol | 1.1.1.35 | k141_120_80 or k141_6_7 or k141_97_88 | -